Organism: Saccharomyces cerevisiae S288C
Source: YMDB

Proteins
Probable 1-acyl-sn-glycerol-3-phosphate acyltransferase (SLC1, YDL052C, P33333); Glycerol-3-phosphate O-acyltransferase 1 (GPT1, YBL011W, P32784); Glycerol-3-phosphate O-acyltransferase 2 (GPT2, YKR067W, P36148); Lysophospholipid acyltransferase (ALE1, YOR175C, Q08548); CDP-diacylglycerol--glycerol-3-phosphate 3-phosphatidyltransferase (PGS1, YCL004W, P25578); Phosphatidate cytidylyltransferase (CDS1, YBR029C, P38221); Cardiolipin synthase (CRD1, YDL142C, Q07560); Lipase 5 (TGL5, YOR081C, Q12043); Lipase 4 (TGL4, YKR089C, P36165); Phosphatidylglycerophosphatase GEP4, mitochondrial (GEP4, YHR100C, P38812); Taz1p (N1NWI7); Cld1p (N1P9W4); Mitochondrial distribution and morphology protein 35 (MDM35, YKL053C-A, O60200); Mitochondrial distribution and morphology protein 10 (MDM10, YAL010C, P18409); Maintenance of mitochondrial morphology protein 1 (MMM1, YLL006W, P41800); Mitochondrial distribution and morphology protein 34 (MDM34, YGL219C, P53083); Phosphatidate cytidylyltransferase, mitochondrial (TAM41, YGR046W, P53230); Protein UPS1, mitochondrial (UPS1, YLR193C, Q05776); Lysophosphatidic acid:oleoyl-CoA acyltransferase 1 (LOA1, YPR139C, Q06508); Mitochondrial distribution and morphology protein 12 (MDM12, YOL009C, Q92328)

Metabolites
Coenzyme A; Glycerol 3-phosphate; Pyrophosphate; LPA(16:0/0:0); Cytidine triphosphate; Palmityl-CoA; Dihydroxyacetone phosphate; Cytidine monophosphate; NADPH; NADP; hexadec-2-enoyl-CoA; palmitoyl-CoA; hydron; water; phosphate; PA(16:0/16:1(9Z)); CL(12:0/18:0/18:1(11Z)/22:0); 1-MLCL(0:0/16:0/16:0/16:0); 2-MLCL(16:0/16:0/16:0/0:0); CDP-DG(12:0/18:0); CDP-DG(18:1(11Z)/22:0); PA(12:0/18:0); PGP(12:0/18:0); PG(12:0/18:0); Glycerone phosphate

Reactions of these enzymes among the pathway's metabolites
1. PA(12:0/18:0) + Hydrogen Ion + Cytidine triphosphate => Pyrophosphate + CDP-DG(12:0/18:0); enzyme: Phosphatidate cytidylyltransferase (CDS1), Phosphatidate cytidylyltransferase, mitochondrial (TAM41)
2. CDP-DG(12:0/18:0) + Glycerol 3-phosphate => PGP(12:0/18:0) + Hydrogen Ion + Cytidine monophosphate; enzyme: CDP-diacylglycerol--glycerol-3-phosphate 3-phosphatidyltransferase (PGS1)
3. PGP(12:0/18:0) + Water => Phosphate + PG(12:0/18:0); enzyme: Phosphatidylglycerophosphatase GEP4, mitochondrial (GEP4)
4. PG(12:0/18:0) + CDP-DG(18:1(11Z)/22:0) => Cytidine monophosphate + Hydrogen Ion + CL(12:0/18:0/18:1(11Z)/22:0); enzyme: Cardiolipin synthase (CRD1)
5. CL(12:0/18:0/18:1(11Z)/22:0) => 1-MLCL(0:0/16:0/16:0/16:0); enzyme: Cld1p (N1P9W4)
6. 2-MLCL(16:0/16:0/16:0/0:0) => CL(12:0/18:0/18:1(11Z)/22:0); enzyme: Taz1p (N1NWI7)

Pathway: Cardiolipin Biosynthesis CL(12:0/18:0/18:1(11Z)/22:0) (PW007922)